NAD biosynthesis III (from nicotinamide) in an organism or community that the file does not name
Subsystem of C_beijerinckii_791 (DriesClose/Validation-PaRMMoSaHN), a genome-scale metabolic model of an organism or community that the file does not name. It holds 3 reactions and 2 genes.

1. nicotinamide-D-ribonucleotide:diphosphate phospho-alpha-D-ribosyltransferase, EC 2.4.2.12
   PRPP + Nicotinamide → PPi + Nicotinamide ribonucleotide  (cytosol)
   Genes: HFBJIN_10810

2. ATP:nicotinamide-nucleotide adenylyltransferase, EC 2.7.7.18
   ATP + Nicotinamide ribonucleotide ⇌ PPi + NAD  (cytosol)
   Genes: HFBJIN_02880

3. ATP:nicotinamide-nucleotide adenylyltransferase, EC 2.7.7.18
   ATP + Nicotinate ribonucleotide ⇌ PPi + Deamido-NAD  (cytosol)
   Genes: HFBJIN_02880